Valine, leucine, and isoleucine metabolism in Streptomyces paucisporeus CGMCC 4 2025
Subsystem of EMBL GEMs Streptomyces paucisporeus CGMCC 4 2025, a genome-scale metabolic model of Streptomyces paucisporeus CGMCC 4 2025. It holds 20 reactions and 16 genes.
The model file names no subsystems; reactions are grouped by the subsystem or pathway that their identifiers have in BiGG, VMH, KEGG or MetaCyc, so a group may be only a fragment of its pathway.

- H2O + (S)-3-Hydroxyisobutyryl-CoA → Coenzyme A + H+ + 3-Hydroxy-2-methylpropanoate in the cytosol. 3-hydroxyisobutyryl-CoA hydrolase (EC 3.1.2.4), no gene assigned.
- Nicotinamide adenine dinucleotide + 3-Hydroxy-2-methylpropanoate → H+ + Nicotinamide adenine dinucleotide - reduced + (S)-Methylmalonate semialdehyde in the cytosol. 3-hydroxyisobutyrate dehydrogenase (EC 1.1.1.35), no gene assigned.
- H+ + 2 Pyruvate → (S)-2-Acetolactate + CO2 in the cytosol. Acetolactate synthase (EC 2.2.1.6), encoded by WP_033173125.1 and WP_073500458.1.
- (R)-2,3-Dihydroxy-3-methylbutanoate + Nicotinamide adenine dinucleotide phosphate ⇌ (S)-2-Acetolactate + H+ + Nicotinamide adenine dinucleotide phosphate - reduced in the cytosol. Ketol-acid reductoisomerase (2,3-dihydroxy-3-methylbutanoate) (EC 1.1.1.86), encoded by WP_073500457.1.
- O2 + 2 Isobutyryl-CoA → 2 H2O + 2 2-Methylprop-2-enoyl-CoA in the cytosol. Acyl CoA dehydrogenase  isobutyryl CoA (EC 1.3.99.2), encoded by WP_073494508.1 or WP_073500359.1.
- (R)-2,3-Dihydroxy-3-methylbutanoate → 3-Methyl-2-oxobutanoate + H2O in the cytosol. Dihydroxy-acid dehydratase (2,3-dihydroxy-3-methylbutanoate) (EC 4.2.1.9), encoded by WP_073501740.1 or WP_079190033.1.
- 3-Methyl-2-oxobutanoate + Acetyl-CoA + H2O → 3-Carboxy-3-hydroxy-4-methylpentanoate + Coenzyme A + H+ in the cytosol. 2-isopropylmalate synthase (EC 2.3.3.13), encoded by WP_073494100.1 or WP_073500450.1.
- 2-Isopropylmaleate + H2O ⇌ 3-Carboxy-3-hydroxy-4-methylpentanoate in the cytosol. 2-isopropylmalate hydratase (EC 4.2.1.33), encoded by WP_073500436.1 and WP_073500437.1.
- H2O + Nicotinamide adenine dinucleotide + L-Valine ⇌ 3-Methyl-2-oxobutanoate + H+ + Nicotinamide adenine dinucleotide - reduced + Ammonium in the cytosol. Valine dehydrogenase (EC 1.4.1.23, 1.4.1.9), encoded by WP_073495378.1.
- 2-Oxoglutarate + L-Valine ⇌ 3-Methyl-2-oxobutanoate + L-Glutamate in the cytosol. Valine transaminase (EC 2.6.1.6), encoded by WP_073500451.1 or WP_079189855.1.
- 2-Oxoglutarate + L-Isoleucine ⇌ (S)-3-Methyl-2-oxopentanoate + L-Glutamate in the cytosol. Isoleucine transaminase (EC 2.6.1.42), encoded by WP_073500451.1 or WP_079189855.1.
- 2-Oxoglutarate + L-Leucine ⇌ 4-Methyl-2-oxopentanoate + L-Glutamate in the cytosol. Leucine transaminase (EC 2.6.1.67), encoded by WP_073500451.1 or WP_079189855.1.
- H2O + L-Leucine + Nicotinamide adenine dinucleotide ⇌ 4-Methyl-2-oxopentanoate + H+ + Nicotinamide adenine dinucleotide - reduced + Ammonium in the cytosol. L leucine dehydrogenase (EC 1.4.1.9), encoded by WP_073495378.1.
- 3-Carboxy-2-hydroxy-4-methylpentanoate + Nicotinamide adenine dinucleotide → 3-Carboxy-4-methyl-2-oxopentanoate + H+ + Nicotinamide adenine dinucleotide - reduced in the cytosol. 3-isopropylmalate dehydrogenase (EC 1.1.1.85), encoded by WP_073500452.1.
- 3-Carboxy-4-methyl-2-oxopentanoate + H+ → 4-Methyl-2-oxopentanoate + CO2 in the cytosol. 2-Oxo-4-methyl-3-carboxypentanoate decarboxylation (EC 1.1.1.85), spontaneous (no gene).
- 3-Carboxy-2-hydroxy-4-methylpentanoate ⇌ 2-Isopropylmaleate + H2O in the cytosol. 3-isopropylmalate dehydratase (EC 4.2.1.33), encoded by WP_073500436.1 and WP_073500437.1.
- L-Threonine → 2-Oxobutanoate + Ammonium in the cytosol. L-threonine deaminase (EC 4.3.1.19), encoded by WP_073492799.1.
- 2-Oxobutanoate + H+ + Pyruvate → (S)-2-Aceto-2-hydroxybutanoate + CO2 in the cytosol. 2-aceto-2-hydroxybutanoate synthase (EC 2.2.1.6), no gene assigned.
- (S)-2-Aceto-2-hydroxybutanoate + H+ + Nicotinamide adenine dinucleotide phosphate - reduced ⇌ (R)-2,3-Dihydroxy-3-methylpentanoate + Nicotinamide adenine dinucleotide phosphate in the cytosol. Ketol-acid reductoisomerase (2-Acetolactate) (EC 1.1.1.86), encoded by WP_073500457.1.
- (R)-2,3-Dihydroxy-3-methylpentanoate → (S)-3-Methyl-2-oxopentanoate + H2O in the cytosol. Dihydroxy-acid dehydratase (2,3-dihydroxy-3-methylpentanoate) (EC 4.2.1.9), encoded by WP_073501740.1 or WP_079190033.1.